One subsystem of AGORA2 Collinsella aerofaciens ATCC 25986, a genome-scale metabolic model of Collinsella aerofaciens ATCC 25986, version 2.01: 107 reactions and 85 genes.

reaction | equation | compartment | EC | gene rule | PMID
Acetaldehyde Reversible Transport | Acetaldehyde [extracellular space] <-> Acetaldehyde [cytosol] | several | - | - | -
acgam[c] transport via proton symport | N-acetyl-D-glucosamine [extracellular space] + H+ [extracellular space] <-> N-acetyl-D-glucosamine [cytosol] + H+ [cytosol] | several | - | - | -
N-acetylneuraminic acid uptake via ABC transporter | N-acetylneuraminate [extracellular space] + ATP [cytosol] + H2O [cytosol] -> N-acetylneuraminate [cytosol] + ADP [cytosol] + H+ [cytosol] + phosphate [cytosol] | several | - | - | -
acetate transporter | Acetate [extracellular space] <-> Acetate [cytosol] | several | - | - | -
Adenosylcobalamin transport via ABC system | Adenosylcobalamin [extracellular space] + ATP [cytosol] + H2O [cytosol] -> Adenosylcobalamin [cytosol] + ADP [cytosol] + H+ [cytosol] + phosphate [cytosol] | several | - | 411903.6.42_55.peg or 411903.6.43_55.peg or 411903.6.44_56.peg or 411903.6.46_54.peg | -
L-alanyl-L-aspartate transport via ABC system | L-alanyl-L-aspartate [extracellular space] + ATP [cytosol] + H2O [cytosol] -> ADP [cytosol] + L-alanyl-L-aspartate [cytosol] + H+ [cytosol] + phosphate [cytosol] | several | - | 411903.6.peg.1936 and 411903.6.peg.1937 and 411903.6.peg.1938 and 411903.6.peg.1940 | -
L-alanyl-L-glutamine transport via ABC system | L-alanyl-L-glutamine [extracellular space] + ATP [cytosol] + H2O [cytosol] -> ADP [cytosol] + L-alanyl-L-glutamine [cytosol] + H+ [cytosol] + phosphate [cytosol] | several | - | 411903.6.peg.1936 and 411903.6.peg.1937 and 411903.6.peg.1938 and 411903.6.peg.1940 | -
L-alanyl-L-glutamate transport via ABC system | L-alanyl-L-glutamate [extracellular space] + ATP [cytosol] + H2O [cytosol] -> ADP [cytosol] + L-alanyl-L-glutamate [cytosol] + H+ [cytosol] + phosphate [cytosol] | several | - | 411903.6.peg.1936 and 411903.6.peg.1937 and 411903.6.peg.1938 and 411903.6.peg.1940 | -
L-alanylglycine transport via ABC system | L-alanylglycine [extracellular space] + ATP [cytosol] + H2O [cytosol] -> ADP [cytosol] + L-alanylglycine [cytosol] + H+ [cytosol] + phosphate [cytosol] | several | - | 411903.6.peg.1936 and 411903.6.peg.1937 and 411903.6.peg.1938 and 411903.6.peg.1940 | -
L-alanyl-L-histidine transport via ABC system | L-alanyl-L-histidine [extracellular space] + ATP [cytosol] + H2O [cytosol] -> ADP [cytosol] + L-alanyl-L-histidine [cytosol] + H+ [cytosol] + phosphate [cytosol] | several | - | 411903.6.peg.1936 and 411903.6.peg.1937 and 411903.6.peg.1938 and 411903.6.peg.1940 | -
L-alanyl-L-leucine transport via ABC system | L-alanyl-L-leucine [extracellular space] + ATP [cytosol] + H2O [cytosol] -> ADP [cytosol] + L-alanyl-L-leucine [cytosol] + H+ [cytosol] + phosphate [cytosol] | several | - | 411903.6.peg.1936 and 411903.6.peg.1937 and 411903.6.peg.1938 and 411903.6.peg.1940 | -
L-alanyl-L-threonine transport via ABC system | L-alanyl-L-threonine [extracellular space] + ATP [cytosol] + H2O [cytosol] -> ADP [cytosol] + L-alanyl-L-threonine [cytosol] + H+ [cytosol] + phosphate [cytosol] | several | - | 411903.6.peg.1936 and 411903.6.peg.1937 and 411903.6.peg.1938 and 411903.6.peg.1940 | -
L-Alanine Reversible Transport via Proton Symport | L-alanine [extracellular space] + H+ [extracellular space] <-> L-alanine [cytosol] + H+ [cytosol] | several | - | - | -
arbutin transport via PEP:Pyr PTS | Arbutin [extracellular space] + Phosphoenolpyruvate [cytosol] -> Arbutin 6-phosphate [cytosol] + Pyruvate [cytosol] | several | - | (411903.6.peg.2074 and 411903.6.peg.53) or (411903.6.peg.2074 and 411903.6.peg.53) or (411903.6.peg.2074 and 411903.6.peg.53) or (411903.6.peg.319 and 411903.6.peg.53) or (411903.6.peg.319 and 411903.6.peg.53) or (411903.6.peg.319 and 411903.6.peg.53) or (411903.6.peg.53 and 411903.6.peg.659) or (411903.6.peg.53 and 411903.6.peg.659) or (411903.6.peg.53 and 411903.6.peg.659) | -
L-arabinose transport via ABC system | L-arabinose [extracellular space] + ATP [cytosol] + H2O [cytosol] -> ADP [cytosol] + L-arabinose [cytosol] + H+ [cytosol] + phosphate [cytosol] | several | 3.6.3.17 | 411903.6.peg.1707 | -
calcium transport via ABC system | ATP [cytosol] + calcium(2+) [extracellular space] + H2O [cytosol] -> ADP [cytosol] + calcium(2+) [cytosol] + H+ [cytosol] + phosphate [cytosol] | several | 3.6.3, 3.6.3.8 | - | -
Cob(1)alamin transport via ABC system | ATP [cytosol] + Cob(I)alamin [extracellular space] + H2O [cytosol] -> ADP [cytosol] + Cob(I)alamin [cytosol] + H+ [cytosol] + phosphate [cytosol] | several | 3.6.3.33 | 411903.6.peg.44 | -
Cob(II)alamin transport via ABC system | ATP [cytosol] + Cob(II)alamin [extracellular space] + H2O [cytosol] -> ADP [cytosol] + Cob(II)alamin [cytosol] + H+ [cytosol] + phosphate [cytosol] | several | - | 411903.6.peg.44 | -
cadmium transport out via ABC system | ATP [cytosol] + Cadmium [cytosol] + H2O [cytosol] -> ADP [cytosol] + Cadmium [extracellular space] + H+ [cytosol] + phosphate [cytosol] | several | 3.6.3.3, 3.6.3.46 | 411903.6.peg.1237 or 411903.6.peg.1329 or 411903.6.peg.667 | -
L-cysteinylglycine transport via ABC system | ATP [cytosol] + L-cysteinylglycine [extracellular space] + H2O [cytosol] -> ADP [cytosol] + L-cysteinylglycine [cytosol] + H+ [cytosol] + phosphate [cytosol] | several | - | 411903.6.peg.1936 and 411903.6.peg.1937 and 411903.6.peg.1938 and 411903.6.peg.1940 | -
CO2 Transporter via Diffusion | CO2 [extracellular space] <-> CO2 [cytosol] | several | - | - | -
Cobalt transport via ABC system | ATP [cytosol] + Co2+ [extracellular space] + H2O [cytosol] -> ADP [cytosol] + Co2+ [cytosol] + H+ [cytosol] + phosphate [cytosol] | several | - | - | -
M-diaminopimelic acid ABC transport | meso-2,6-Diaminoheptanedioate [extracellular space] + ATP [cytosol] + H2O [cytosol] -> meso-2,6-Diaminoheptanedioate [cytosol] + ADP [cytosol] + H+ [cytosol] + phosphate [cytosol] | several | - | - | -
2-dehydro-3-deoxy-D-gluconate transport via proton symport, reversible | 2-Dehydro-3-deoxy-D-gluconate [extracellular space] + H+ [extracellular space] <-> 2-Dehydro-3-deoxy-D-gluconate [cytosol] + H+ [cytosol] | several | - | 411903.6.peg.459 or 411903.6.peg.812 | -
D-Lactate Transport via Proton Symport | H+ [extracellular space] + D-lactate [extracellular space] <-> H+ [cytosol] + D-lactate [cytosol] | several | - | - | -
ethanol reversible transport via proton symport | Ethanol [extracellular space] + H+ [extracellular space] <-> Ethanol [cytosol] + H+ [cytosol] | several | - | - | -
iron (II) transport via ABC system | ATP [cytosol] + Fe2+ [extracellular space] + H2O [cytosol] -> ADP [cytosol] + Fe2+ [cytosol] + H+ [cytosol] + phosphate [cytosol] | several | - | 411903.6.peg.732 or 411903.6.peg.940 | -
iron (III) transport via ABC system | ATP [cytosol] + Fe3+ [extracellular space] + H2O [cytosol] -> ADP [cytosol] + Fe3+ [cytosol] + H+ [cytosol] + phosphate [cytosol] | several | 3.6.3.30 | - | -
Folate Transport by ABCa11 | ATP [cytosol] + Folate [cytosol] + H2O [cytosol] -> ADP [cytosol] + Folate [extracellular space] + H+ [cytosol] + phosphate [cytosol] | several | - | 411903.6.348_26.peg or 411903.6.884_27.peg or 411903.6.885_26.peg | -
formate transport via diffusion | Formate [extracellular space] <-> Formate [cytosol] | several | - | - | -
D-fructose transport via PEP:Pyr PTS | D-Fructose [extracellular space] + Phosphoenolpyruvate [cytosol] -> D-Fructose 1-phosphate [cytosol] + Pyruvate [cytosol] | several | - | 411903.6.peg.1491 and 411903.6.peg.53 | -
Galactitol transport via PEP:Pyr PTS | galactitol [extracellular space] + Phosphoenolpyruvate [cytosol] -> Galactitol 1-phosphate [cytosol] + Pyruvate [cytosol] | several | - | 411903.6.peg.1657 and 411903.6.peg.1743 and 411903.6.peg.53 | -
D-galactose transport via ABC system | ATP [cytosol] + D-Galactose [extracellular space] + H2O [cytosol] -> ADP [cytosol] + D-Galactose [cytosol] + H+ [cytosol] + phosphate [cytosol] | several | 3.6.3.17 | - | -
glucosamine transport (proton symport) | D-Glucosamine [extracellular space] + H+ [extracellular space] <-> D-Glucosamine [cytosol] + H+ [cytosol] | several | - | - | -
D-glucose transport via ABC system | ATP [cytosol] + D-glucose [extracellular space] + H2O [cytosol] -> ADP [cytosol] + D-glucose [cytosol] + H+ [cytosol] + phosphate [cytosol] | several | 3.6.3.17 | 411903.6.peg.1707 | -
D-glucose transport via PEP:Pyr PTS | D-glucose [extracellular space] + Phosphoenolpyruvate [cytosol] -> D-Glucose 6-phosphate [cytosol] + Pyruvate [cytosol] | several | - | 411903.6.peg.1242 or 411903.6.peg.1703 or (411903.6.peg.53 and 411903.6.peg.938) or 411903.6.peg.938 | -
L-glutamine transport via ABC system | ATP [cytosol] + L-glutamine [extracellular space] + H2O [cytosol] -> ADP [cytosol] + L-glutamine [cytosol] + H+ [cytosol] + phosphate [cytosol] | several | 3.6.3.21 | 411903.6.peg.1481 and 411903.6.peg.847 | -
Glycyl-L-asparagine transport via ABC system | ATP [cytosol] + Glycyl-L-asparagine [extracellular space] + H2O [cytosol] -> ADP [cytosol] + Glycyl-L-asparagine [cytosol] + H+ [cytosol] + phosphate [cytosol] | several | - | 411903.6.peg.1936 and 411903.6.peg.1937 and 411903.6.peg.1938 and 411903.6.peg.1940 | -
Glycyl-L-aspartate transport via ABC system | ATP [cytosol] + Glycyl-L-aspartate [extracellular space] + H2O [cytosol] -> ADP [cytosol] + Glycyl-L-aspartate [cytosol] + H+ [cytosol] + phosphate [cytosol] | several | - | 411903.6.peg.1936 and 411903.6.peg.1937 and 411903.6.peg.1938 and 411903.6.peg.1940 | -
Gly-Cys ABC transporter | ATP [cytosol] + Gly-Cys [extracellular space] + H2O [cytosol] -> ADP [cytosol] + Gly-Cys [cytosol] + H+ [cytosol] + phosphate [cytosol] | several | - | 411903.6.peg.1936 and 411903.6.peg.1937 and 411903.6.peg.1938 and 411903.6.peg.1940 | -
Glycerol Transport via Channel | Glycerol [cytosol] <-> Glycerol [extracellular space] | several | - | 411903.6.peg.741 | -
Glycyl-L-glutamine transport via ABC system | ATP [cytosol] + Glycyl-L-glutamine [extracellular space] + H2O [cytosol] -> ADP [cytosol] + Glycyl-L-glutamine [cytosol] + H+ [cytosol] + phosphate [cytosol] | several | - | 411903.6.peg.1936 and 411903.6.peg.1937 and 411903.6.peg.1938 and 411903.6.peg.1940 | -
Glycyl-L-glutamate transport via ABC system | ATP [cytosol] + Glycyl-L-glutamate [extracellular space] + H2O [cytosol] -> ADP [cytosol] + Glycyl-L-glutamate [cytosol] + H+ [cytosol] + phosphate [cytosol] | several | - | 411903.6.peg.1936 and 411903.6.peg.1937 and 411903.6.peg.1938 and 411903.6.peg.1940 | -
Transport of Glycylleucine by the Apical Pept1 Amino Acid Transporters | Glycylleucine [extracellular space] + H+ [extracellular space] -> Glycylleucine [cytosol] + H+ [cytosol] | several | - | 411903.6.peg.1936 and 411903.6.peg.1937 and 411903.6.peg.1938 and 411903.6.peg.1940 | -
Glycyl-L-methionine transport via ABC system | ATP [cytosol] + Glycyl-L-methionine [extracellular space] + H2O [cytosol] -> ADP [cytosol] + Glycyl-L-methionine [cytosol] + H+ [cytosol] + phosphate [cytosol] | several | - | 411903.6.peg.1936 and 411903.6.peg.1937 and 411903.6.peg.1938 and 411903.6.peg.1940 | -
Glycyl-L-phenylalanine transport via ABC system | ATP [cytosol] + Glycylphenylalanine [extracellular space] + H2O [cytosol] -> ADP [cytosol] + Glycylphenylalanine [cytosol] + H+ [cytosol] + phosphate [cytosol] | several | - | 411903.6.peg.1936 and 411903.6.peg.1937 and 411903.6.peg.1938 and 411903.6.peg.1940 | -
Glycyl-L-proline transport via ABC system | ATP [cytosol] + Glycylproline [extracellular space] + H2O [cytosol] -> ADP [cytosol] + Glycylproline [cytosol] + H+ [cytosol] + phosphate [cytosol] | several | - | 411903.6.peg.1936 and 411903.6.peg.1937 and 411903.6.peg.1938 and 411903.6.peg.1940 | -
Glycyl-L-tyrosine transport via ABC system | ATP [cytosol] + Glycyl-L-tyrosine [extracellular space] + H2O [cytosol] -> ADP [cytosol] + Glycyl-L-tyrosine [cytosol] + H+ [cytosol] + phosphate [cytosol] | several | - | 411903.6.peg.1936 and 411903.6.peg.1937 and 411903.6.peg.1938 and 411903.6.peg.1940 | -
H2O Transport via Diffusion | H2O [extracellular space] <-> H2O [cytosol] | several | - | - | -
hydrogen transport | Hydrogen [cytosol] <-> Hydrogen [extracellular space] | several | - | - | -
Mercury (Hg+2) ABC transporter | ATP [cytosol] + H2O [cytosol] + Hg2+ [cytosol] -> ADP [cytosol] + H+ [cytosol] + Hg2+ [extracellular space] + phosphate [cytosol] | several | - | 411903.6.peg.1237 or 411903.6.peg.1329 or 411903.6.peg.667 | -
Hypoxanthine Transport | Hypoxanthine [extracellular space] <-> Hypoxanthine [cytosol] | several | - | 411903.6.peg.506 | -
L-isoleucine transport via ABC system | ATP [cytosol] + H2O [cytosol] + L-isoleucine [extracellular space] -> ADP [cytosol] + H+ [cytosol] + L-isoleucine [cytosol] + phosphate [cytosol] | several | - | 411903.6.446_24.peg or 411903.6.447_25.peg or 411903.6.448_26.peg or 411903.6.449_23.peg or 411903.6.450_22.peg | -
L-isoleucine reversible transport via proton symport | H+ [extracellular space] + L-isoleucine [extracellular space] <-> H+ [cytosol] + L-isoleucine [cytosol] | several | - | 411903.6.peg.184 | -
Transport of L-Isoleucine  via Sodium Symport | L-isoleucine [extracellular space] + Sodium [extracellular space] -> L-isoleucine [cytosol] + Sodium [cytosol] | several | - | 411903.6.184_27.peg | -
Inulin import through ABC transport system | ATP [cytosol] + H2O [cytosol] + Chicory inulin [extracellular space] -> ADP [cytosol] + H+ [cytosol] + Chicory inulin [cytosol] + phosphate [cytosol] | several | - | - | -
potassium transport via uniport reversible (facilitated diffusion) | potassium [extracellular space] <-> potassium [cytosol] | several | - | - | -
Lactose transport via PEP:Pyr PTS | Lactose [extracellular space] + Phosphoenolpyruvate [cytosol] -> Lactose 6-phosphate [cytosol] + Pyruvate [cytosol] | several | 2.8.3.1 | 411903.6.peg.772 or 411903.6.peg.772 or (411903.6.peg.778 and 411903.6.peg.780) or (411903.6.peg.784 and 411903.6.peg.786) | -
L-leucine transport via ABC system | ATP [cytosol] + H2O [cytosol] + L-leucine [extracellular space] -> ADP [cytosol] + H+ [cytosol] + L-leucine [cytosol] + phosphate [cytosol] | several | - | 411903.6.446_24.peg or 411903.6.447_25.peg or 411903.6.448_26.peg or 411903.6.449_23.peg or 411903.6.450_22.peg | -
L-leucine reversible transport via proton symport | H+ [extracellular space] + L-leucine [extracellular space] <-> H+ [cytosol] + L-leucine [cytosol] | several | - | 411903.6.peg.184 | -
Transport of L-Leucine via Sodium Symport | L-leucine [extracellular space] + Sodium [extracellular space] -> L-leucine [cytosol] + Sodium [cytosol] | several | - | 411903.6.184_27.peg | -
L-Lactate Reversible Transport via Proton Symport | H+ [extracellular space] + L-lactate [extracellular space] <-> H+ [cytosol] + L-lactate [cytosol] | several | - | 411903.6.peg.1360 | -
Maltotriose transport via ABC system | ATP [cytosol] + H2O [cytosol] + maltotriose [extracellular space] -> ADP [cytosol] + H+ [cytosol] + maltotriose [cytosol] + phosphate [cytosol] | several | 3.6.3 | - | -
maltose transport via ABC system | ATP [cytosol] + H2O [cytosol] + Maltose [extracellular space] -> ADP [cytosol] + H+ [cytosol] + Maltose [cytosol] + phosphate [cytosol] | several | 3.6.3.19 | 411903.6.peg.1707 | -
maltose transport via PEP:Pyr PTS | Maltose [extracellular space] + Phosphoenolpyruvate [cytosol] -> Maltose 6-phosphate [cytosol] + Pyruvate [cytosol] | several | - | (411903.6.peg.1242 and 411903.6.peg.53) or (411903.6.peg.1703 and 411903.6.peg.53) | -
mannose transport via ABC transporter | ATP [cytosol] + H2O [cytosol] + D-Mannose [extracellular space] -> ADP [cytosol] + H+ [cytosol] + D-Mannose [cytosol] + phosphate [cytosol] | several | - | - | -
D-mannose transport via PEP:Pyr PTS | D-Mannose [extracellular space] + Phosphoenolpyruvate [cytosol] -> D-Mannose 6-phosphate [cytosol] + Pyruvate [cytosol] | several | - | (411903.6.peg.1055 and 411903.6.peg.1486 and 411903.6.peg.2050 and 411903.6.peg.53) or (411903.6.peg.1056 and 411903.6.peg.1486 and 411903.6.peg.53) or (411903.6.peg.1111 and 411903.6.peg.1112 and 411903.6.peg.1113 and 411903.6.peg.53) or (411903.6.peg.1671 and 411903.6.peg.53) or (411903.6.peg.1720 and 411903.6.peg.1721 and 411903.6.peg.1722 and 411903.6.peg.1723 and 411903.6.peg.53) | -
L-methionyl-L-alanine transport via ABC system | ATP [cytosol] + H2O [cytosol] + L-methionyl-L-alanine [extracellular space] -> ADP [cytosol] + H+ [cytosol] + L-methionyl-L-alanine [cytosol] + phosphate [cytosol] | several | - | 411903.6.peg.1936 and 411903.6.peg.1937 and 411903.6.peg.1938 and 411903.6.peg.1940 | -
L-methionine transport via ABC system | ATP [cytosol] + H2O [cytosol] + L-methionine [extracellular space] -> ADP [cytosol] + H+ [cytosol] + L-methionine [cytosol] + phosphate [cytosol] | several | - | 411903.6.933_23.peg | -
manganese transport in via proton symport | H+ [extracellular space] + Mn2+ [extracellular space] -> H+ [cytosol] + Mn2+ [cytosol] | several | - | 411903.6.peg.1228 | -
Nicotinic acid transport by proton symport reversible | H+ [cytosol] + Nicotinate [cytosol] <-> H+ [extracellular space] + Nicotinate [extracellular space] | several | - | - | -
Sodium Proton Antiporter (H:Na Is 1:1) | H+ [extracellular space] + Sodium [cytosol] <-> H+ [cytosol] + Sodium [extracellular space] | several | - | 411903.6.peg.1765 | -
Transport of Ammonium ion | Ammonium [extracellular space] <-> Ammonium [cytosol] | several | 3.2.1.18 | - | -
O2 Transport (Diffusion) | O2 [extracellular space] <-> O2 [cytosol] | several | - | - | -
Lead (Pb+2) ABC transporter | ATP [cytosol] + H2O [cytosol] + Lead [cytosol] -> ADP [cytosol] + H+ [cytosol] + Lead [extracellular space] + phosphate [cytosol] | several | - | 411903.6.peg.1237 or 411903.6.peg.1329 or 411903.6.peg.667 | -
phosphate transport via ABC system | ATP [cytosol] + H2O [cytosol] + phosphate [extracellular space] -> ADP [cytosol] + H+ [cytosol] + 2 phosphate [cytosol] | several | 3.6.3.27 | (411903.6.peg.1322 and 411903.6.peg.1323 and 411903.6.peg.1324 and 411903.6.peg.1325) or (411903.6.peg.288 and 411903.6.peg.289 and 411903.6.peg.290 and 411903.6.peg.291) or 411903.6.peg.760 | -
Transport of Orthophosphate | H+ [extracellular space] + phosphate [extracellular space] <-> H+ [cytosol] + phosphate [cytosol] | several | 3.2.1.18 | 411903.6.peg.279 | -
Pantothenate sodium symporter | Sodium [extracellular space] + (R)-Pantothenate [extracellular space] -> Sodium [cytosol] + (R)-Pantothenate [cytosol] | several | - | - | -
Diphosphate export via proton symport | H+ [cytosol] + Diphosphate [cytosol] -> H+ [extracellular space] + Diphosphate [extracellular space] | several | - | 411903.6.peg.279 | -
Transport of Pyridoxamine via Diffusion | Pyridoxamine [extracellular space] <-> Pyridoxamine [cytosol] | several | - | 411903.6.peg.1550 | -
Transport of Pyridoxine via Diffusion | Pyridoxine [extracellular space] <-> Pyridoxine [cytosol] | several | - | 411903.6.peg.1550 | -
Transport of Pyridoxal | Pyridoxal [extracellular space] <-> Pyridoxal [cytosol] | several | - | 411903.6.peg.1550 | -
riboflavin transport in via proton symport reversible | H+ [extracellular space] + Riboflavin [extracellular space] <-> H+ [cytosol] + Riboflavin [cytosol] | several | - | 411903.6.peg.883 | -
Riboflavin Transport (ATP Dependent) | ATP [cytosol] + H2O [cytosol] + Riboflavin [extracellular space] -> ADP [cytosol] + H+ [cytosol] + phosphate [cytosol] + Riboflavin [cytosol] | several | - | 411903.6.883.peg | -
salicin transport via PEP:Pyr PTS | Phosphoenolpyruvate [cytosol] + Salicin [extracellular space] -> Pyruvate [cytosol] + Salicin 6-phosphate [cytosol] | several | - | (411903.6.peg.2074 and 411903.6.peg.53) or (411903.6.peg.2074 and 411903.6.peg.53) or (411903.6.peg.2074 and 411903.6.peg.53) or (411903.6.peg.319 and 411903.6.peg.53) or (411903.6.peg.319 and 411903.6.peg.53) or (411903.6.peg.319 and 411903.6.peg.53) or (411903.6.peg.53 and 411903.6.peg.659) or (411903.6.peg.53 and 411903.6.peg.659) or (411903.6.peg.53 and 411903.6.peg.659) | -
sulfate transport in via proton symport | H+ [extracellular space] + sulfate [extracellular space] <-> H+ [cytosol] + sulfate [cytosol] | several | - | - | -
sucrose transport via PEP:Pyr PTS | Phosphoenolpyruvate [cytosol] + Sucrose [extracellular space] -> Pyruvate [cytosol] + Sucrose 6-phosphate [cytosol] | several | 2.7.1.69 | (411903.6.peg.120 and 411903.6.peg.53 and 411903.6.peg.817) or (411903.6.peg.1220 and 411903.6.peg.53) | -
taurine transport via ABC system | ATP [cytosol] + H2O [cytosol] + Taurine [extracellular space] -> ADP [cytosol] + H+ [cytosol] + phosphate [cytosol] + Taurine [cytosol] | several | 3.6.3.36 | 411903.6.peg.1246 | -
L-tryptophan reversible transport via proton symport | H+ [extracellular space] + L-tryptophan [extracellular space] <-> H+ [cytosol] + L-tryptophan [cytosol] | several | - | 411903.6.346_18.peg | -
uracil transport in via proton symport | H+ [extracellular space] + uracil [extracellular space] -> H+ [cytosol] + uracil [cytosol] | several | - | - | -
L-valine transport via ABC system | ATP [cytosol] + H2O [cytosol] + L-valine [extracellular space] -> ADP [cytosol] + H+ [cytosol] + phosphate [cytosol] + L-valine [cytosol] | several | - | 411903.6.446_24.peg or 411903.6.447_25.peg or 411903.6.448_26.peg or 411903.6.449_23.peg or 411903.6.450_22.peg | -
L-valine reversible transport via proton symport | H+ [extracellular space] + L-valine [extracellular space] <-> H+ [cytosol] + L-valine [cytosol] | several | - | 411903.6.peg.184 | -
L-Valine Transport in via Sodium Symport | Sodium [extracellular space] + L-valine [extracellular space] -> Sodium [cytosol] + L-valine [cytosol] | several | - | 411903.6.184_27.peg | -
xanthine transport in via proton symport | H+ [extracellular space] + Xanthine [extracellular space] <-> H+ [cytosol] + Xanthine [cytosol] | several | - | 411903.6.992.peg | -
zinc transport via ABC system | ATP [cytosol] + H2O [cytosol] + Zinc [extracellular space] -> ADP [cytosol] + H+ [cytosol] + phosphate [cytosol] + Zinc [cytosol] | several | 3.6.3.5 | - | -
Y+Lat2 Utilized Transport | L-arginine [extracellular space] + Ornithine [cytosol] <-> L-arginine [cytosol] + Ornithine [extracellular space] | several | - | 411903.6.311.peg or 411903.6.386.peg | -
Major Facilitator(MFS) TCDB:2.A.1.14.6 | Chloride [extracellular space] <-> Chloride [cytosol] | several | - | 411903.6.peg.546 | -
7-Aminoclonazepam transport, reversible, hypothetical reaction | 7-Aminoclonazepam [extracellular space] <-> 7-Aminoclonazepam [cytosol] | several | - | - | -
7-Amino Nitrozepam transport, reversible, hypothetical reaction | 7-Amino Nitrozepam [extracellular space] <-> 7-Amino Nitrozepam [cytosol] | several | - | - | -
Chloramphenicol transport, reversible, hypothetical reaction | Chloramphenicol [extracellular space] <-> Chloramphenicol [cytosol] | several | - | - | -
Clonazepam transport, reversible, hypothetical reaction | Clonazepam [extracellular space] <-> Clonazepam [cytosol] | several | - | - | -
Nitrosochloramphenicol transport, reversible, hypothetical reaction | Nitrosochloramphenicol [extracellular space] <-> Nitrosochloramphenicol [cytosol] | several | - | - | -
Nitrazepam transport, reversible, hypothetical reaction | Nitrazepam, Benzalin, Neozepam [extracellular space] <-> Nitrazepam, Benzalin, Neozepam [cytosol] | several | - | - | -
Copper transport via ABC system | ATP [cytosol] + Cu2+ [extracellular space] + H2O [cytosol] -> ADP [cytosol] + Cu2+ [cytosol] + H+ [cytosol] + phosphate [cytosol] | several | 3.6.3.4 | 411903.6.peg.1237 or 411903.6.peg.1329 or 411903.6.peg.667 | -
Copper export via ATPase | ATP [cytosol] + Cu2+ [cytosol] + H2O [cytosol] -> ADP [cytosol] + Cu2+ [extracellular space] + H+ [cytosol] + phosphate [cytosol] | several | 3.6.3, 3.6.3.4 | 411903.6.peg.1237 or 411903.6.peg.1329 or 411903.6.peg.667 | -
magnesium transport via ABC system | ATP [cytosol] + H2O [cytosol] + magnesium [extracellular space] -> ADP [cytosol] + H+ [cytosol] + magnesium [cytosol] + phosphate [cytosol] | several | 3.6.3.2 | - | -
magnesium transport in/out via permease (no H+) | magnesium [cytosol] <-> magnesium [extracellular space] | several | - | 411903.6.peg.1588 | -

Genes: 411903.6.42_55.peg, 411903.6.43_55.peg, 411903.6.44_56.peg, 411903.6.46_54.peg, 411903.6.peg.1936, 411903.6.peg.1937, 411903.6.peg.1938, 411903.6.peg.1940, 411903.6.peg.2074, 411903.6.peg.53, 411903.6.peg.319, 411903.6.peg.659, 411903.6.peg.1707, 411903.6.peg.44, 411903.6.peg.1237, 411903.6.peg.1329, 411903.6.peg.667, 411903.6.peg.459, 411903.6.peg.812, 411903.6.peg.732, 411903.6.peg.940, 411903.6.348_26.peg, 411903.6.884_27.peg, 411903.6.885_26.peg, 411903.6.peg.1491, 411903.6.peg.1657, 411903.6.peg.1743, 411903.6.peg.1242, 411903.6.peg.1703, 411903.6.peg.938, 411903.6.peg.1481, 411903.6.peg.847, 411903.6.peg.741, 411903.6.peg.506, 411903.6.446_24.peg, 411903.6.447_25.peg, 411903.6.448_26.peg, 411903.6.449_23.peg, 411903.6.450_22.peg, 411903.6.peg.184, 411903.6.184_27.peg, 411903.6.peg.772, 411903.6.peg.778, 411903.6.peg.780, 411903.6.peg.784, 411903.6.peg.786, 411903.6.peg.1360, 411903.6.peg.1055, 411903.6.peg.1486, 411903.6.peg.2050, 411903.6.peg.1056, 411903.6.peg.1111, 411903.6.peg.1112, 411903.6.peg.1113, 411903.6.peg.1671, 411903.6.peg.1720, 411903.6.peg.1721, 411903.6.peg.1722, 411903.6.peg.1723, 411903.6.933_23.peg, 411903.6.peg.1588, 411903.6.peg.1228, 411903.6.peg.1765, 411903.6.peg.1322, 411903.6.peg.1323, 411903.6.peg.1324, 411903.6.peg.1325, 411903.6.peg.288, 411903.6.peg.289, 411903.6.peg.290, 411903.6.peg.291, 411903.6.peg.760, 411903.6.peg.279, 411903.6.peg.1550, 411903.6.peg.883, 411903.6.883.peg, 411903.6.peg.120, 411903.6.peg.817, 411903.6.peg.1220, 411903.6.peg.1246, 411903.6.346_18.peg, 411903.6.992.peg, 411903.6.311.peg, 411903.6.386.peg, 411903.6.peg.546

Subsystem: Transport, extracellular